Citric acid cycle in Exiguobacterium nov ERR2221364
Subsystem of AGORA2 Exiguobacterium nov ERR2221364, a genome-scale metabolic model of Exiguobacterium nov ERR2221364, version 2.01. It holds 20 reactions and 15 genes.

reaction | equation | compartment | EC | gene rule | PMID
aconitase (half-reaction A, Citrate hydro-lyase) | Citrate <-> cis-Aconitate + H2O | cytosol | 4.2.1.3 | ERR2221364.contigs.RAST.CDS.730 and unknown gene | -
aconitase (half-reaction B, Isocitrate hydro-lyase) | cis-Aconitate + H2O <-> Isocitrate | cytosol | 4.2.1.3 | unknown gene and ERR2221364.contigs.RAST.CDS.730 | -
Oxaloacetate synthase, reversible | Citrate + CoA + H+ <-> Acetyl-CoA + H2O + Oxaloacetate | cytosol | 2.3.3.1, 2.3.3.3, 4.1.3.7 | ERR2221364.contigs.RAST.CDS.2825 | -
Malate Dehydrogenase | L-malate + NAD+ <-> H+ + NADH + Oxaloacetate | cytosol | 1.1.1.299, 1.1.1.37 | ERR2221364.contigs.RAST.CDS.2827 | -
phosphoenolpyruvate carboxykinase | ATP + Oxaloacetate <-> ADP + CO2 + Phosphoenolpyruvate | cytosol | 4.1.1.49 | ERR2221364.contigs.RAST.CDS.2751 | -
succinate dehyrdogenase | FADH2 + Ubiquinone-8 <-> FAD + Ubiquinol-8 | cytosol | 1.3.99.1 | (ERR2221364.contigs.RAST.CDS.2877 and ERR2221364.contigs.RAST.CDS.2878) or ERR2221364.contigs.RAST.CDS.2876 | -
3-Carboxy-1-hydroxypropyl-ThPP:lipoamide | 3-Carboxy-1-hydroxypropyl-ThPP + lipoamide <-> S-Succinyldihydrolipoamide + Thiamine diphosphate | cytosol | 1.2.4.2 | ERR2221364.contigs.RAST.CDS.3323 | -
2-oxoglutarate dehydrogenase | 2-Oxoglutarate + H+ + Thiamine diphosphate -> 3-Carboxy-1-hydroxypropyl-ThPP + CO2 | cytosol | 1.2.4.2 | ERR2221364.contigs.RAST.CDS.3323 | -
fumarate reductase | Fumarate + Menaquinol 8 -> Menaquinone 8 + Succinate | cytosol | 1.3.99.1 | ERR2221364.contigs.RAST.CDS.2877 or (ERR2221364.contigs.RAST.CDS.2876 and unknown genes or (ERR2221364.contigs.RAST.CDS.2878 and ERR2221364.contigs.RAST.CDS.2877) | -
Malate dehydrogenase (menaquinone 8 as acceptor) | L-malate + Menaquinone 8 -> Menaquinol 8 + Oxaloacetate | cytosol | 1.1.5.4 | ERR2221364.contigs.RAST.CDS.1712 | -
succinate dehydrogenase | FAD + Succinate <-> FADH2 + Fumarate | cytosol | 1.3.5.2 | ERR2221364.contigs.RAST.CDS.2877 and ERR2221364.contigs.RAST.CDS.2876 and ERR2221364.contigs.RAST.CDS.2878 | -
fumarate reductase | 2-Demethylmenaquinol 8 + Fumarate -> 2-Demethylmenaquinone 8 + Succinate | cytosol | 1.3.99.1 | ERR2221364.contigs.RAST.CDS.2877 or unknown genes and ERR2221364.contigs.RAST.CDS.2876 and unknown genes or (ERR2221364.contigs.RAST.CDS.2878 and ERR2221364.contigs.RAST.CDS.2877) | -
succinate dehydrogenase (irreversible) | Ubiquinone-8 + Succinate -> Fumarate + Ubiquinol-8 | cytosol | 1.3.5.2 | ERR2221364.contigs.RAST.CDS.2877 or unknown genes and ERR2221364.contigs.RAST.CDS.2876 and unknown gene) or (ERR2221364.contigs.RAST.CDS.2878 and ERR2221364.contigs.RAST.CDS.2877) | -
fumarate reductase | Fumarate + Ubiquinol-8 -> Ubiquinone-8 + Succinate | cytosol | 1.3.99.1 | - | -
succinyl-CoA synthetase (ADP-forming) | ATP + CoA + Succinate <-> ADP + phosphate + Succinyl-CoA | cytosol | 6.2.1.5 | ERR2221364.contigs.RAST.CDS.3140 and ERR2221364.contigs.RAST.CDS.3141 | -
2-oxoglutarate synthase (rev) | CO2 + Reduced ferredoxin + Succinyl-CoA <-> 2-Oxoglutarate + CoA + Oxidized ferredoxin + H+ | cytosol | 1.2.7.3 | ERR2221364.contigs.RAST.CDS.2276 or ERR2221364.contigs.RAST.CDS.2277 | -
succinyl-CoA:enzyme N6-(dihydrolipoyl)lysine S-succinyltransferase, irreversible | dihydrolipoamide + Succinyl-CoA -> S-Succinyldihydrolipoamide + CoA | cytosol | - | ERR2221364.contigs.RAST.CDS.3324 | -
Fumarase | Fumarate + H2O <-> L-malate | cytosol | 4.2.1.2 | ERR2221364.contigs.RAST.CDS.3288 | -
(S)-Malate:FAD oxidoreductase, irreversible | FAD + L-malate -> FADH2 + Oxaloacetate | cytosol | - | ERR2221364.contigs.RAST.CDS.1712 | -
Malate dehydrogenase (ubiquinone 8 as acceptor) | L-malate + Ubiquinone-8 -> Oxaloacetate + Ubiquinol-8 | cytosol | 1.1.5.4 | ERR2221364.contigs.RAST.CDS.1712 | -

Genes: ERR2221364.contigs.RAST.CDS.3323, ERR2221364.contigs.RAST.CDS.730, ERR2221364.contigs.RAST.CDS.2877, ERR2221364.contigs.RAST.CDS.2876, ERR2221364.contigs.RAST.CDS.2878, ERR2221364.contigs.RAST.CDS.3288, ERR2221364.contigs.RAST.CDS.1712, ERR2221364.contigs.RAST.CDS.2827, ERR2221364.contigs.RAST.CDS.2825, ERR2221364.contigs.RAST.CDS.2276, ERR2221364.contigs.RAST.CDS.2277, ERR2221364.contigs.RAST.CDS.2751, ERR2221364.contigs.RAST.CDS.3140, ERR2221364.contigs.RAST.CDS.3141, ERR2221364.contigs.RAST.CDS.3324